Pathway: Folate biosynthesis - Escherichia coli O25b:K100:H4-ST131 EC958 (UPEC)
KEGG pathway ecos00790
Organism: Escherichia coli O25b:K100:H4-ST131 EC958 (UPEC) (Prokaryotes > Bacteria > Enterobacteria > Escherichia)
Derived from the reference map by orthology, which does not show that the pathway is active here.
Class: Metabolism > Metabolism of cofactors and vitamins

## Tetrahydrofolate biosynthesis, GTP => THF (module M00126, complete in this genome)
1) GTP => Formamidopyrimidine nucleoside triphosphate. GTP + H2O <=> Formamidopyrimidine nucleoside triphosphate (R00428, EC 3.5.4.16). Catalysed by GTP cyclohydrolase IA: folE (EC958_2490).
2) Formamidopyrimidine nucleoside triphosphate => 2,5-Diaminopyrimidine nucleoside triphosphate. Formamidopyrimidine nucleoside triphosphate + H2O <=> 2,5-Diaminopyrimidine nucleoside triphosphate + Formate (R05046, EC 3.5.4.16). Catalysed by GTP cyclohydrolase IA: folE.
3) 2,5-Diaminopyrimidine nucleoside triphosphate <=> 2,5-Diamino-6-(5'-triphosphoryl-3',4'-trihydroxy-2'-oxopentyl)-amino-4-oxopyrimidine (R05048, EC 3.5.4.16). Catalysed by GTP cyclohydrolase IA: folE.
4) 2,5-Diamino-6-(5'-triphosphoryl-3',4'-trihydroxy-2'-oxopentyl)-amino-4-oxopyrimidine => 7,8-Dihydroneopterin 3'-triphosphate. 7,8-Dihydroneopterin 3'-triphosphate + H2O <=> 2,5-Diamino-6-(5'-triphosphoryl-3',4'-trihydroxy-2'-oxopentyl)-amino-4-oxopyrimidine (R04639, EC 3.5.4.16). Catalysed by GTP cyclohydrolase IA: folE.
5) 7,8-Dihydroneopterin 3'-triphosphate => Dihydroneopterin phosphate. 7,8-Dihydroneopterin 3'-triphosphate + H2O <=> Dihydroneopterin phosphate + Diphosphate (R04638, EC 3.6.1.67). Catalysed by dihydroneopterin triphosphate diphosphatase: ntpA (EC958_2088).
6) Dihydroneopterin phosphate => 7,8-Dihydroneopterin. Reaction R04621. No gene is listed for this step.
  Alternative to steps 5-6: 7,8-Dihydroneopterin 3'-triphosphate => 7,8-Dihydroneopterin. 7,8-Dihydroneopterin 3'-triphosphate + 3 H2O <=> 7,8-Dihydroneopterin + 3 Orthophosphate (R04620, EC 3.1.3.1). Catalysed by alkaline phosphatase: phoA (EC958_0520).
7) 7,8-Dihydroneopterin => 6-(Hydroxymethyl)-7,8-dihydropterin. 7,8-Dihydroneopterin <=> Glycolaldehyde + 6-(Hydroxymethyl)-7,8-dihydropterin (R03504, EC 4.1.2.25). Catalysed by 7,8-dihydroneopterin aldolase/epimerase/oxygenase: ygiG (EC958_3463).
8) 6-(Hydroxymethyl)-7,8-dihydropterin => 6-Hydroxymethyl-7,8-dihydropterin diphosphate. ATP + 6-(Hydroxymethyl)-7,8-dihydropterin <=> AMP + 6-Hydroxymethyl-7,8-dihydropterin diphosphate (R03503, EC 2.7.6.3). Catalysed by 2-amino-4-hydroxy-6-hydroxymethyldihydropteridine diphosphokinase: folK (EC958_0285).
9) From the product of step 7: 6-(Hydroxymethyl)-7,8-dihydropterin => Dihydropteroate. 6-(Hydroxymethyl)-7,8-dihydropterin + 4-Aminobenzoate <=> Dihydropteroate + H2O (R03066, EC 2.5.1.15). Catalysed by dihydropteroate synthase: folP (EC958_3577); dihydropteroate synthase type 1: sulI (EC958_A0111).
10) From the product of step 8: 6-Hydroxymethyl-7,8-dihydropterin diphosphate => Dihydropteroate. 6-Hydroxymethyl-7,8-dihydropterin diphosphate + 4-Aminobenzoate <=> Diphosphate + Dihydropteroate (R03067, EC 2.5.1.15). Catalysed by dihydropteroate synthase: folP; dihydropteroate synthase type 1: sulI.
11) Dihydropteroate => Dihydrofolate. ATP + Dihydropteroate + L-Glutamate <=> ADP + Orthophosphate + Dihydrofolate (R02237, EC 6.3.2.12, 6.3.2.17). Catalysed by dihydrofolate synthase / folylpolyglutamate synthase: folC (EC958_2650).
12) Dihydrofolate <=> Tetrahydrofolate. Tetrahydrofolate + NAD+ <=> Dihydrofolate + NADH + H+ (R00936, EC 1.5.1.3). Catalysed by dihydrofolate reductase: folA (EC958_0182); dihydromonapterin reductase / dihydrofolate reductase: ydgB (EC958_1825); dihydrofolate reductase (trimethoprim resistance protein): dfrA17 (EC958_A0108). Alternatively: Tetrahydrofolate + NADP+ <=> Dihydrofolate + NADPH + H+ (R00939, EC 1.5.1.3). Catalysed by dihydrofolate reductase: folA; dihydromonapterin reductase / dihydrofolate reductase: ydgB; dihydrofolate reductase (trimethoprim resistance protein): dfrA17.

## PreQ1 biosynthesis, GTP => 7-Aminomethyl-7-deazaguanine (module M00988, complete in this genome)
1) GTP => Formamidopyrimidine nucleoside triphosphate. Reaction R00428 (folE), as in step 1 of module M00126.
2) Formamidopyrimidine nucleoside triphosphate => 2,5-Diaminopyrimidine nucleoside triphosphate. Reaction R05046 (folE), as in step 2 of module M00126.
3) 2,5-Diaminopyrimidine nucleoside triphosphate => 2,5-Diamino-6-(5'-triphosphoryl-3',4'-trihydroxy-2'-oxopentyl)-amino-4-oxopyrimidine. Reaction R05048 (folE), as in step 3 of module M00126.
4) 2,5-Diamino-6-(5'-triphosphoryl-3',4'-trihydroxy-2'-oxopentyl)-amino-4-oxopyrimidine => 7,8-Dihydroneopterin 3'-triphosphate. Reaction R04639 (folE), as in step 4 of module M00126.
5) 7,8-Dihydroneopterin 3'-triphosphate => 6-Carboxy-5,6,7,8-tetrahydropterin. 7,8-Dihydroneopterin 3'-triphosphate + H2O <=> 6-Carboxy-5,6,7,8-tetrahydropterin + Acetaldehyde + Triphosphate (R09959, EC 4.1.2.50). Catalysed by 6-pyruvoyltetrahydropterin/6-carboxytetrahydropterin synthase: ygcM (EC958_3030).
6) 6-Carboxy-5,6,7,8-tetrahydropterin => 7-Carboxy-7-carbaguanine. 6-Carboxy-5,6,7,8-tetrahydropterin <=> 7-Carboxy-7-carbaguanine + Ammonia (R10002, EC 4.3.99.3). Catalysed by 7-carboxy-7-deazaguanine synthase: ygcF (EC958_3046).
7) 7-Carboxy-7-carbaguanine => 7-Cyano-7-carbaguanine. 2 ATP + Ammonia + 7-Carboxy-7-carbaguanine <=> 2 AMP + 2 Diphosphate + 7-Cyano-7-carbaguanine (R09978, EC 6.3.4.20). Catalysed by 7-cyano-7-deazaguanine synthase: ybaX (EC958_0583).
8) 7-Cyano-7-carbaguanine => 7-Aminomethyl-7-carbaguanine. 7-Aminomethyl-7-carbaguanine + 2 NADP+ <=> 7-Cyano-7-carbaguanine + 2 NADPH + 2 H+ (R07605, EC 1.7.1.13). Catalysed by 7-cyano-7-deazaguanine reductase: yqcD (EC958_3063).

## Molybdenum cofactor biosynthesis, GTP => molybdenum cofactor (module M00880, complete in this genome)
1) GTP => (8S)-3',8-Cyclo-7,8-dihydroguanosine 5'-triphosphate. GTP + S-Adenosyl-L-methionine + Reduced acceptor <=> (8S)-3',8-Cyclo-7,8-dihydroguanosine 5'-triphosphate + 5'-Deoxyadenosine + L-Methionine + Acceptor (R09394, EC 4.1.99.22). Catalysed by GTP 3',8-cyclase: moaA (EC958_0893).
2) (8S)-3',8-Cyclo-7,8-dihydroguanosine 5'-triphosphate => Precursor Z. (8S)-3',8-Cyclo-7,8-dihydroguanosine 5'-triphosphate + H2O <=> Precursor Z + Diphosphate (R11372, EC 4.6.1.17). Catalysed by cyclic pyranopterin monophosphate synthase: moaC (EC958_0895).
3) Precursor Z => Molybdopterin. Precursor Z + 2 Thiocarboxy-[sulfur-carrier protein] <=> Molybdopterin + 2 Sulfur-carrier protein (R09395, EC 2.8.1.12). Catalysed by molybdopterin synthase catalytic subunit: moaE (EC958_0897).
4) Molybdopterin => Adenylated molybdopterin. ATP + Molybdopterin <=> Diphosphate + Adenylated molybdopterin (R09726, EC 2.7.7.75). Catalysed by molybdopterin adenylyltransferase: moaB (EC958_0894); molybdopterin adenylyltransferase: EC958_0142.
5) Adenylated molybdopterin => Molybdoenzyme molybdenum cofactor. Adenylated molybdopterin + Molybdate <=> Molybdoenzyme molybdenum cofactor + AMP + H2O (R09735, EC 2.10.1.1). Catalysed by molybdopterin molybdotransferase: moeA (EC958_0939).

## Further reactions
  GTP => 2,5-Diamino-6-(5-phospho-D-ribosylamino)pyrimidin-4(3H)-one. GTP + 4 H2O <=> Formate + 2,5-Diamino-6-(5-phospho-D-ribosylamino)pyrimidin-4(3H)-one + 2 Orthophosphate (R00425, EC 3.5.4.25). Catalysed by GTP cyclohydrolase II: ribA (EC958_1609).
  7,8-Dihydroneopterin 3'-triphosphate => 6-Pyruvoyltetrahydropterin. 7,8-Dihydroneopterin 3'-triphosphate <=> 6-Pyruvoyltetrahydropterin + Triphosphate (R04286, EC 4.2.3.12). Catalysed by 6-pyruvoyltetrahydropterin/6-carboxytetrahydropterin synthase: ygcM.
  7,8-Dihydroneopterin 3'-triphosphate <=> 7,8-Dihydromonapterin 3'-triphosphate (R11082, EC 5.1.99.7). Catalysed by D-erythro-7,8-dihydroneopterin triphosphate epimerase: folX (EC958_2639).
  7,8-Dihydroneopterin => 7,8-Dihydroxanthopterin. 7,8-Dihydroneopterin + Oxygen <=> 7,8-Dihydroxanthopterin + Formate + Glycolaldehyde (R11037, EC 1.13.11.81). Catalysed by 7,8-dihydroneopterin aldolase/epimerase/oxygenase: ygiG.
  7,8-Dihydroneopterin <=> 7,8-Dihydromonapterin (R11073, EC 5.1.99.8). Catalysed by 7,8-dihydroneopterin aldolase/epimerase/oxygenase: ygiG.
  7,8-Dihydromonapterin => 5,6,7,8-Tetrahydromonapterin. 5,6,7,8-Tetrahydromonapterin + NADP+ <=> 7,8-Dihydromonapterin + NADPH + H+ (R11019, EC 1.5.1.50). Catalysed by dihydromonapterin reductase / dihydrofolate reductase: ydgB.
  Dihydrofolate <=> Folate. Dihydrofolate + NAD+ <=> Folate + NADH + H+ (R02235, EC 1.5.1.3). Catalysed by dihydrofolate reductase: folA; dihydrofolate reductase (trimethoprim resistance protein): dfrA17.
  Folate => Tetrahydrofolate. Tetrahydrofolate + 2 NAD+ <=> Folate + 2 NADH + 2 H+ (R00937, EC 1.5.1.3). Catalysed by dihydrofolate reductase: folA; dihydrofolate reductase (trimethoprim resistance protein): dfrA17.
  Tetrahydrofolate <=> THF-L-glutamate. ATP + Tetrahydrofolate + L-Glutamate <=> ADP + Orthophosphate + THF-L-glutamate (R00942, EC 6.3.2.17). Catalysed by dihydrofolate synthase / folylpolyglutamate synthase: folC.
  Folate => Tetrahydrofolate. Tetrahydrofolate + 2 NADP+ <=> Folate + 2 NADPH + 2 H+ (R00940, EC 1.5.1.3). Catalysed by dihydrofolate reductase: folA; dihydrofolate reductase (trimethoprim resistance protein): dfrA17.
  Dihydrofolate <=> Folate. Dihydrofolate + NADP+ <=> Folate + NADPH + H+ (R02236, EC 1.5.1.3). Catalysed by dihydrofolate reductase: folA; dihydrofolate reductase (trimethoprim resistance protein): dfrA17.
  7,8-Dihydrobiopterin => Tetrahydrobiopterin. Tetrahydrobiopterin + NADP+ <=> 7,8-Dihydrobiopterin + NADPH + H+ (R11765, EC 1.5.1.3). Catalysed by dihydrofolate reductase: folA.
  Molybdoenzyme molybdenum cofactor => Guanylyl molybdenum cofactor. Molybdoenzyme molybdenum cofactor + GTP <=> Guanylyl molybdenum cofactor + Diphosphate (R11581, EC 2.7.7.77). Catalysed by molybdenum cofactor guanylyltransferase: mobA (EC958_4333).
  Molybdoenzyme molybdenum cofactor => Cytidylyl molybdenum cofactor. Molybdoenzyme molybdenum cofactor + CTP <=> Cytidylyl molybdenum cofactor + Diphosphate (R11582, EC 2.7.7.76). Catalysed by molybdenum cofactor cytidylyltransferase: ygfJ (EC958_3158).
  Chorismate => 4-Amino-4-deoxychorismate. Chorismate + L-Glutamine <=> 4-Amino-4-deoxychorismate + L-Glutamate (R01716, EC 2.6.1.85). Catalysed by para-aminobenzoate synthetase component II: pabA (EC958_3757); para-aminobenzoate synthetase component I: pabB (EC958_2030).
  4-Amino-4-deoxychorismate => 4-Aminobenzoate. 4-Amino-4-deoxychorismate <=> 4-Aminobenzoate + Pyruvate (R05553, EC 4.1.3.38). Catalysed by 4-amino-4-deoxychorismate lyase: pabC (EC958_1292).
  THF-polyglutamate <=> THF-polyglutamate. ATP + THF-polyglutamate(n) + L-Glutamate <=> ADP + Orthophosphate + THF-polyglutamate(n+1) (R04241, EC 6.3.2.17). Catalysed by dihydrofolate synthase / folylpolyglutamate synthase: folC.

## Modules complete in this genome
  Tetrahydrofolate biosynthesis, GTP => THF (M00126)
  Molybdenum cofactor biosynthesis, GTP => molybdenum cofactor (M00880)
  PreQ1 biosynthesis, GTP => 7-Aminomethyl-7-deazaguanine (M00988)
